One subsystem of AGORA2 Salmonella enterica subsp enterica serovar Agona str 27 O 98, a genome-scale metabolic model of Salmonella enterica subsp enterica serovar Agona str 27 O 98, version 2.01: 435 reactions (part 2 of 2).

215. glycerol-3-phosphate transport in via proton symport irreversible, periplasmatic
   Glycerol 3-phosphate [periplasm] + H+ [periplasm] -> Glycerol 3-phosphate [cytosol] + H+ [cytosol]

216. Gly-Cys diffusion extracellular to periplasm
   Gly-Cys [extracellular space] <-> Gly-Cys [periplasm]

217. Gly-Cys ABC transporter, periplasmatic
   ATP [cytosol] + Gly-Cys [periplasm] + H2O [cytosol] -> ADP [cytosol] + Gly-Cys [cytosol] + H+ [cytosol] + phosphate [cytosol]

218. Glycerol diffusion extracellular to periplasm
   Glycerol [extracellular space] <-> Glycerol [periplasm]

219. Glycerol Transport via Channel, periplasmatic
   Glycerol [cytosol] <-> Glycerol [periplasm]

220. Glycyl-L-glutamine diffusion extracellular to periplasm
   Glycyl-L-glutamine [extracellular space] <-> Glycyl-L-glutamine [periplasm]

221. Glycyl-L-glutamine transport via ABC system, periplasmatic
   ATP [cytosol] + Glycyl-L-glutamine [periplasm] + H2O [cytosol] -> ADP [cytosol] + Glycyl-L-glutamine [cytosol] + H+ [cytosol] + phosphate [cytosol]

222. Glycyl-L-glutamate diffusion extracellular to periplasm
   Glycyl-L-glutamate [extracellular space] <-> Glycyl-L-glutamate [periplasm]

223. Glycyl-L-glutamate transport via ABC system, periplasmatic
   ATP [cytosol] + Glycyl-L-glutamate [periplasm] + H2O [cytosol] -> ADP [cytosol] + Glycyl-L-glutamate [cytosol] + H+ [cytosol] + phosphate [cytosol]

224. Glycylleucine diffusion extracellular to periplasm
   Glycylleucine [extracellular space] <-> Glycylleucine [periplasm]

225. Transport of Glycylleucine by the Apical Pept1 Amino Acid Transporters, periplasmatic
   Glycylleucine [periplasm] + H+ [periplasm] -> Glycylleucine [cytosol] + H+ [cytosol]

226. Glycyl-L-methionine diffusion extracellular to periplasm
   Glycyl-L-methionine [extracellular space] <-> Glycyl-L-methionine [periplasm]

227. Glycyl-L-methionine transport via ABC system, periplasmatic
   ATP [cytosol] + Glycyl-L-methionine [periplasm] + H2O [cytosol] -> ADP [cytosol] + Glycyl-L-methionine [cytosol] + H+ [cytosol] + phosphate [cytosol]

228. Glycylphenylalanine diffusion extracellular to periplasm
   Glycylphenylalanine [extracellular space] <-> Glycylphenylalanine [periplasm]

229. Glycyl-L-phenylalanine transport via ABC system, periplasmatic
   ATP [cytosol] + Glycylphenylalanine [periplasm] + H2O [cytosol] -> ADP [cytosol] + Glycylphenylalanine [cytosol] + H+ [cytosol] + phosphate [cytosol]

230. Glycylproline diffusion extracellular to periplasm
   Glycylproline [extracellular space] <-> Glycylproline [periplasm]

231. Glycyl-L-proline transport via ABC system, periplasmatic
   ATP [cytosol] + Glycylproline [periplasm] + H2O [cytosol] -> ADP [cytosol] + Glycylproline [cytosol] + H+ [cytosol] + phosphate [cytosol]

232. Glycyl-L-tyrosine diffusion extracellular to periplasm
   Glycyl-L-tyrosine [extracellular space] <-> Glycyl-L-tyrosine [periplasm]

233. Glycyl-L-tyrosine transport via ABC system, periplasmatic
   ATP [cytosol] + Glycyl-L-tyrosine [periplasm] + H2O [cytosol] -> ADP [cytosol] + Glycyl-L-tyrosine [cytosol] + H+ [cytosol] + phosphate [cytosol]

234. Glycine diffusion extracellular to periplasm
   Glycine [extracellular space] <-> Glycine [periplasm]

235. Glycine Reversible Transport via Proton Symport, periplasmatic
   Glycine [periplasm] + H+ [periplasm] <-> Glycine [cytosol] + H+ [cytosol]

236. Guanosine diffusion extracellular to periplasm
   Guanosine [extracellular space] <-> Guanosine [periplasm]

237. Guanosine Transport in via Proton Symport Reversible, periplasmatic
   Guanosine [periplasm] + H+ [periplasm] <-> Guanosine [cytosol] + H+ [cytosol]

238. Water diffusion extracellular to periplasm
   H2O [extracellular space] <-> H2O [periplasm]

239. H2O Transport via Diffusion, periplasmatic
   H2O [periplasm] <-> H2O [cytosol]

240. Hydrogen sulfide diffusion extracellular to periplasm
   Hydrogen sulfide [extracellular space] <-> Hydrogen sulfide [periplasm]

241. h2s transport (diffusion), periplasmatic
   Hydrogen sulfide [periplasm] <-> Hydrogen sulfide [cytosol]

242. Hexadecanoate (n-C16:0) diffusion extracellular to periplasm
   Hexadecanoate (n-C16:0) [extracellular space] <-> Hexadecanoate (n-C16:0) [periplasm]

243. Hexadecanoate transport via proton symport, periplasmatic
   H+ [periplasm] + Hexadecanoate (n-C16:0) [periplasm] -> H+ [cytosol] + Hexadecanoate (n-C16:0) [cytosol]

244. Mercury (Hg+2) ABC transporter, periplasmatic
   ATP [cytosol] + H2O [cytosol] + Hg2+ [cytosol] -> ADP [cytosol] + H+ [cytosol] + Hg2+ [periplasm] + phosphate [cytosol]

245. Hg2+ diffusion extracellular to periplasm
   Hg2+ [extracellular space] <-> Hg2+ [periplasm]

246. L-histidine diffusion extracellular to periplasm
   L-histidine [extracellular space] <-> L-histidine [periplasm]

247. Transport of L-Histidine by Y+ Transporter, periplasmatic
   L-histidine [cytosol] <-> L-histidine [periplasm]

248. L-histidine transport via ABC system, periplasmatic, EC 3.6.3.21
   ATP [cytosol] + H2O [cytosol] + L-histidine [periplasm] -> ADP [cytosol] + H+ [cytosol] + L-histidine [cytosol] + phosphate [cytosol]

249. L histidine transport in via proton symport, periplasmatic
   H+ [periplasm] + L-histidine [periplasm] -> H+ [cytosol] + L-histidine [cytosol]

250. Hypoxanthine diffusion extracellular to periplasm
   Hypoxanthine [extracellular space] <-> Hypoxanthine [periplasm]

251. Hypoxanthine transport irreversible, periplasmatic
   Hypoxanthine [periplasm] -> Hypoxanthine [cytosol]

252. proton diffusion extracellular to periplasm
   H+ [extracellular space] <-> H+ [periplasm]

253. L-Idonate diffusion extracellular to periplasm
   L-Idonate [extracellular space] <-> L-Idonate [periplasm]

254. L-idonate transport via proton symport, reversible, periplasmatic, EC 3.6.3
   H+ [periplasm] + L-Idonate [periplasm] <-> H+ [cytosol] + L-Idonate [cytosol]

255. L-isoleucine diffusion extracellular to periplasm
   L-isoleucine [extracellular space] <-> L-isoleucine [periplasm]

256. L-isoleucine transport via ABC system, periplasmatic
   ATP [cytosol] + H2O [cytosol] + L-isoleucine [periplasm] -> ADP [cytosol] + H+ [cytosol] + L-isoleucine [cytosol] + phosphate [cytosol]

257. L-isoleucine reversible transport via proton symport, periplasmatic
   H+ [periplasm] + L-isoleucine [periplasm] <-> H+ [cytosol] + L-isoleucine [cytosol]

258. myo-inositol diffusion extracellular to periplasm
   myo-inositol [extracellular space] <-> myo-inositol [periplasm]

259. Transport of Inositol via Proton Symport, periplasmatic
   H+ [periplasm] + myo-inositol [periplasm] <-> H+ [cytosol] + myo-inositol [cytosol]

260. Inosine diffusion extracellular to periplasm
   Inosine [extracellular space] <-> Inosine [periplasm]

261. Inosine Transport in via Proton Symport, Reversible, periplasmatic
   H+ [periplasm] + Inosine [periplasm] <-> H+ [cytosol] + Inosine [cytosol]

262. Isoniazid diffusion extracellular to periplasm
   Isoniazid [extracellular space] <-> Isoniazid [periplasm]

263. Isoniazid permease, periplasmatic
   Isoniazid [periplasm] <-> Isoniazid [cytosol]

264. potassium diffusion extracellular to periplasm
   potassium [extracellular space] <-> potassium [periplasm]

265. potassium transport via uniport reversible (facilitated diffusion), periplasmatic
   potassium [periplasm] <-> potassium [cytosol]

266. potassium proton antiporter irreversible, periplasmatic
   H+ [periplasm] + potassium [cytosol] -> H+ [cytosol] + potassium [periplasm]

267. D-lactate diffusion extracellular to periplasm
   D-lactate [extracellular space] <-> D-lactate [periplasm]

268. D-Lactate Transport via Proton Symport, periplasmatic
   H+ [periplasm] + D-lactate [periplasm] <-> H+ [cytosol] + D-lactate [cytosol]

269. L-lactate diffusion extracellular to periplasm
   L-lactate [extracellular space] <-> L-lactate [periplasm]

270. L-Lactate Reversible Transport via Proton Symport, periplasmatic
   H+ [periplasm] + L-lactate [periplasm] <-> H+ [cytosol] + L-lactate [cytosol]

271. L-leucine diffusion extracellular to periplasm
   L-leucine [extracellular space] <-> L-leucine [periplasm]

272. L-leucine transport via ABC system, periplasmatic
   ATP [cytosol] + H2O [cytosol] + L-leucine [periplasm] -> ADP [cytosol] + H+ [cytosol] + L-leucine [cytosol] + phosphate [cytosol]

273. L-leucine reversible transport via proton symport, periplasmatic
   H+ [periplasm] + L-leucine [periplasm] <-> H+ [cytosol] + L-leucine [cytosol]

274. Glycodeoxycholic Acid diffusion extracellular to periplasm
   Glycodeoxycholic Acid [extracellular space] <-> Glycodeoxycholic Acid [periplasm]

275. Maltohexaose diffusion extracellular to periplasm
   Maltohexaose [extracellular space] <-> Maltohexaose [periplasm]

276. maltohexaose transport via ABC system, periplasmatic
   ATP [cytosol] + H2O [cytosol] + Maltohexaose [periplasm] -> ADP [cytosol] + H+ [cytosol] + Maltohexaose [cytosol] + phosphate [cytosol]

277. maltotriose diffusion extracellular to periplasm
   maltotriose [extracellular space] <-> maltotriose [periplasm]

278. Maltotriose transport via ABC system, periplasmatic, EC 3.6.3
   ATP [cytosol] + H2O [cytosol] + maltotriose [periplasm] -> ADP [cytosol] + H+ [cytosol] + maltotriose [cytosol] + phosphate [cytosol]

279. Maltose diffusion extracellular to periplasm
   Maltose [extracellular space] <-> Maltose [periplasm]

280. maltose transport via ABC system, periplasmatic, EC 3.6.3.19
   ATP [cytosol] + H2O [cytosol] + Maltose [periplasm] -> ADP [cytosol] + H+ [cytosol] + Maltose [cytosol] + phosphate [cytosol]

281. maltose transport via PEP:Pyr PTS, periplasmatic
   Maltose [periplasm] + Phosphoenolpyruvate [cytosol] -> Maltose 6-phosphate [cytosol] + Pyruvate [cytosol]

282. (S)-malate(2-) diffusion extracellular to periplasm
   L-malate [extracellular space] <-> L-malate [periplasm]

283. na1[c]/malate symporter, periplasmatic
   L-malate [periplasm] + Sodium [periplasm] <-> L-malate [cytosol] + Sodium [cytosol]

284. L-malate reversible transport via proton symport, periplasmatic
   H+ [periplasm] + L-malate [periplasm] <-> H+ [cytosol] + L-malate [cytosol]

285. Malate transport via proton symport (2 H), periplasmatic
   2 H+ [periplasm] + L-malate [periplasm] -> 2 H+ [cytosol] + L-malate [cytosol]

286. D-Mannose 6-phosphate diffusion extracellular to periplasm
   D-Mannose 6-phosphate [extracellular space] <-> D-Mannose 6-phosphate [periplasm]

287. Mannose-6-phosphate transport via phosphate antiport, periplasmatic
   D-Mannose 6-phosphate [periplasm] + 2 phosphate [cytosol] -> D-Mannose 6-phosphate [cytosol] + 2 phosphate [periplasm]

288. mannotriose (beta-1,4) diffusion extracellular to periplasm
   mannotriose (beta-1,4) [extracellular space] <-> mannotriose (beta-1,4) [periplasm]

289. mannotriose transport via ABC transporter, periplasmatic
   ATP [cytosol] + H2O [cytosol] + mannotriose (beta-1,4) [periplasm] -> ADP [cytosol] + H+ [cytosol] + mannotriose (beta-1,4) [cytosol] + phosphate [cytosol]

290. D-Mannose diffusion extracellular to periplasm
   D-Mannose [extracellular space] <-> D-Mannose [periplasm]

291. mannose transport via ABC transporter, periplasmatic
   ATP [cytosol] + H2O [cytosol] + D-Mannose [periplasm] -> ADP [cytosol] + H+ [cytosol] + D-Mannose [cytosol] + phosphate [cytosol]

292. D-mannose transport via PEP:Pyr PTS, periplasmatic
   D-Mannose [periplasm] + Phosphoenolpyruvate [cytosol] -> D-Mannose 6-phosphate [cytosol] + Pyruvate [cytosol]

293. Melibiose diffusion extracellular to periplasm
   Melibiose [extracellular space] <-> Melibiose [periplasm]

294. melibiose transport via ABC system (import), periplasmatic
   ATP [cytosol] + H2O [cytosol] + Melibiose [periplasm] -> ADP [cytosol] + H+ [cytosol] + Melibiose [cytosol] + phosphate [cytosol]

295. Melibiose transport in via symport, reversible, periplasmatic
   H+ [periplasm] + Melibiose [periplasm] <-> H+ [cytosol] + Melibiose [cytosol]

296. methanol diffusion extracellular to periplasm
   methanol [extracellular space] <-> methanol [periplasm]

297. Methanol Diffusion, periplasmatic
   methanol [periplasm] <-> methanol [cytosol]

298. L-methionyl-L-alanine diffusion extracellular to periplasm
   L-methionyl-L-alanine [extracellular space] <-> L-methionyl-L-alanine [periplasm]

299. L-methionyl-L-alanine transport via ABC system, periplasmatic
   ATP [cytosol] + H2O [cytosol] + L-methionyl-L-alanine [periplasm] -> ADP [cytosol] + H+ [cytosol] + L-methionyl-L-alanine [cytosol] + phosphate [cytosol]

300. L-methionine-R-sulfoxide diffusion extracellular to periplasm
   L-methionine-R-sulfoxide [extracellular space] <-> L-methionine-R-sulfoxide [periplasm]

301. L-methionine R-oxide transport via ABC system, periplasmatic
   ATP [cytosol] + H2O [cytosol] + L-methionine-R-sulfoxide [periplasm] -> ADP [cytosol] + H+ [cytosol] + L-methionine-R-sulfoxide [cytosol] + phosphate [cytosol]

302. L-Methionine Sulfoxide diffusion extracellular to periplasm
   L-Methionine Sulfoxide [extracellular space] <-> L-Methionine Sulfoxide [periplasm]

303. L-methionine S-oxide transport via ABC system, periplasmatic
   ATP [cytosol] + H2O [cytosol] + L-Methionine Sulfoxide [periplasm] -> ADP [cytosol] + H+ [cytosol] + L-Methionine Sulfoxide [cytosol] + phosphate [cytosol]

304. D-Methionine diffusion extracellular to periplasm
   D-Methionine [extracellular space] <-> D-Methionine [periplasm]

305. D-methionine transport via ABC system, periplasmatic
   ATP [cytosol] + H2O [cytosol] + D-Methionine [periplasm] -> ADP [cytosol] + H+ [cytosol] + D-Methionine [cytosol] + phosphate [cytosol]

306. L-methionine diffusion extracellular to periplasm
   L-methionine [extracellular space] <-> L-methionine [periplasm]

307. L-methionine transport via ABC system, periplasmatic
   ATP [cytosol] + H2O [cytosol] + L-methionine [periplasm] -> ADP [cytosol] + H+ [cytosol] + L-methionine [cytosol] + phosphate [cytosol]

308. magnesium diffusion extracellular to periplasm
   magnesium [extracellular space] <-> magnesium [periplasm]

309. magnesium transport via ABC system, periplasmatic
   ATP [cytosol] + H2O [cytosol] + magnesium [periplasm] -> ADP [cytosol] + H+ [cytosol] + magnesium [cytosol] + phosphate [cytosol]

310. magnesium transport in/out via permease (no H+), periplasmatic
   magnesium [cytosol] <-> magnesium [periplasm]

311. Menaquinone Secretion/ Uptake (Menaquinone 8), periplasmatic
   Menaquinone 8 [cytosol] <-> Menaquinone 8 [periplasm]

312. Menaquinone 8 diffusion extracellular to periplasm
   Menaquinone 8 [extracellular space] <-> Menaquinone 8 [periplasm]

313. Mn2+ diffusion extracellular to periplasm
   Mn2+ [extracellular space] <-> Mn2+ [periplasm]

314. manganese transport via ABC system, periplasmatic
   ATP [cytosol] + H2O [cytosol] + Mn2+ [periplasm] -> ADP [cytosol] + H+ [cytosol] + Mn2+ [cytosol] + phosphate [cytosol]

315. manganese transport in via proton symport, periplasmatic
   H+ [periplasm] + Mn2+ [periplasm] -> H+ [cytosol] + Mn2+ [cytosol]

316. D-Mannitol diffusion extracellular to periplasm
   D-Mannitol [extracellular space] <-> D-Mannitol [periplasm]

317. mannitol transport via PEP:Pyr PTS, periplasmatic
   D-Mannitol [periplasm] + Phosphoenolpyruvate [cytosol] -> D-Mannitol 1-phosphate [cytosol] + Pyruvate [cytosol]

318. Sodium diffusion extracellular to periplasm
   Sodium [extracellular space] <-> Sodium [periplasm]

319. sodium transport out via proton antiport, periplasmatic
   H+ [periplasm] + Sodium [cytosol] -> H+ [cytosol] + Sodium [periplasm]

320. Nitrosochloramphenicol diffusion extracellular to periplasm
   Nitrosochloramphenicol [extracellular space] <-> Nitrosochloramphenicol [periplasm]

321. Transport of Ammonium ion, periplasmatic
   Ammonium [periplasm] <-> Ammonium [cytosol]

322. Ammonium diffusion extracellular to periplasm
   Ammonium [extracellular space] <-> Ammonium [periplasm]

323. nickel diffusion extracellular to periplasm
   nickel [extracellular space] <-> nickel [periplasm]

324. nickel transport via ABC system, periplasmatic
   ATP [cytosol] + H2O [cytosol] + nickel [periplasm] -> ADP [cytosol] + H+ [cytosol] + nickel [cytosol] + phosphate [cytosol]

325. NMN diffusion extracellular to periplasm
   NMN [extracellular space] <-> NMN [periplasm]

326. NMN permease, periplasmatic
   NMN [periplasm] -> NMN [cytosol]

327. Nitrite diffusion extracellular to periplasm
   Nitrite [extracellular space] <-> Nitrite [periplasm]

328. nitrite transport in via proton symport, irreversible, periplasmatic
   H+ [periplasm] + Nitrite [periplasm] -> H+ [cytosol] + Nitrite [cytosol]

329. nitrate transport in via nitrite antiport, periplasmatic
   Nitrite [cytosol] + Nitrate [periplasm] -> Nitrite [periplasm] + Nitrate [cytosol]

330. Nitrate diffusion extracellular to periplasm
   Nitrate [extracellular space] <-> Nitrate [periplasm]

331. nitrate transport in via proton symport, periplasmatic
   H+ [periplasm] + Nitrate [periplasm] -> H+ [cytosol] + Nitrate [cytosol]

332. Nitrazepam, Benzalin, Neozepam diffusion extracellular to periplasm
   Nitrazepam, Benzalin, Neozepam [extracellular space] <-> Nitrazepam, Benzalin, Neozepam [periplasm]

333. O2 transport in via diffusion, periplasmatic
   O2 [periplasm] -> O2 [cytosol]

334. O2 diffusion extracellular to periplasm
   O2 [extracellular space] <-> O2 [periplasm]

335. Oxaloacetate diffusion extracellular to periplasm, EC 5.3.2.2
   Oxaloacetate [extracellular space] <-> Oxaloacetate [periplasm]

336. Oxaloacetate transport in via proton symport reversible, periplasmatic
   H+ [periplasm] + Oxaloacetate [periplasm] <-> H+ [cytosol] + Oxaloacetate [cytosol]

337. octadecanoate (n-C18:0) diffusion extracellular to periplasm
   octadecanoate (n-C18:0) [extracellular space] <-> octadecanoate (n-C18:0) [periplasm]

338. Octadecanoate transport via proton symport, periplasmatic
   H+ [periplasm] + octadecanoate (n-C18:0) [periplasm] -> H+ [cytosol] + octadecanoate (n-C18:0) [cytosol]

339. Oxalate secretion by diffusion, periplasmatic
   oxalate(2-) [cytosol] -> oxalate(2-) [periplasm]

340. oxalate(2-) diffusion extracellular to periplasm
   oxalate(2-) [extracellular space] <-> oxalate(2-) [periplasm]

341. Lead diffusion extracellular to periplasm
   Lead [extracellular space] <-> Lead [periplasm]

342. Lead (Pb+2) ABC transporter, periplasmatic
   ATP [cytosol] + H2O [cytosol] + Lead [cytosol] -> ADP [cytosol] + H+ [cytosol] + Lead [periplasm] + phosphate [cytosol]

343. p-Cresol diffusion extracellular to periplasm
   p-Cresol [extracellular space] <-> p-Cresol [periplasm]

344. p-cresol transport via proton symport, periplasmatic
   H+ [periplasm] + p-Cresol [periplasm] <-> H+ [cytosol] + p-Cresol [cytosol]

345. Protoheme diffusion extracellular to periplasm
   Protoheme [extracellular space] <-> Protoheme [periplasm]

346. Heme transport via ABC system, periplasmatic
   ATP [cytosol] + H2O [cytosol] + Protoheme [periplasm] -> ADP [cytosol] + H+ [cytosol] + Protoheme [cytosol] + phosphate [cytosol]

347. L-phenylalanine diffusion extracellular to periplasm
   L-phenylalanine [extracellular space] <-> L-phenylalanine [periplasm]

348. L-phenylalanine transport via proton symport, periplasmatic
   H+ [periplasm] + L-phenylalanine [periplasm] -> H+ [cytosol] + L-phenylalanine [cytosol]

349. Transport of L-Phenylalanine  via Diffusion, periplasmatic
   L-phenylalanine [periplasm] <-> L-phenylalanine [cytosol]

350. Pimelate diffusion extracellular to periplasm
   Pimelate [extracellular space] <-> Pimelate [periplasm]

351. pimelate transport via diffusion, reversible, periplasmatic
   Pimelate [periplasm] <-> Pimelate [cytosol]

352. phosphate transport via ABC system, periplasmatic
   ATP [cytosol] + H2O [cytosol] + phosphate [periplasm] -> ADP [cytosol] + H+ [cytosol] + 2 phosphate [cytosol]

353. PIt6b irreversible, periplasmatic
   H+ [periplasm] + phosphate [periplasm] -> H+ [cytosol] + phosphate [cytosol]

354. PIt7ir, periplasmatic
   3 Sodium [periplasm] + phosphate [periplasm] -> 3 Sodium [cytosol] + phosphate [cytosol]

355. hydrogenphosphate diffusion extracellular to periplasm
   phosphate [extracellular space] <-> phosphate [periplasm]

356. (R)-Pantothenate diffusion extracellular to periplasm
   (R)-Pantothenate [extracellular space] <-> (R)-Pantothenate [periplasm]

357. Pantothenate sodium symporter, periplasmatic
   Sodium [periplasm] + (R)-Pantothenate [periplasm] -> Sodium [cytosol] + (R)-Pantothenate [cytosol]

358. Propionate transport via proton symport reversible, periplasmatic
   H+ [cytosol] + Propionate [cytosol] <-> H+ [periplasm] + Propionate [periplasm]

359. propionate diffusion extracellular to periplasm
   Propionate [extracellular space] <-> Propionate [periplasm]

360. Diphosphate exporter, periplasmatic
   Diphosphate [cytosol] -> Diphosphate [periplasm]

361. Diphosphate diffusion extracellular to periplasm
   Diphosphate [extracellular space] <-> Diphosphate [periplasm]

362. Phenylpropanoate diffusion extracellular to periplasm
   Phenylpropanoate [extracellular space] <-> Phenylpropanoate [periplasm]

363. 3-phenylpropionate transport via proton symport, reversible, periplasmatic
   H+ [periplasm] + Phenylpropanoate [periplasm] <-> H+ [cytosol] + Phenylpropanoate [cytosol]

364. L-proline diffusion extracellular to periplasm
   L-proline [extracellular space] <-> L-proline [periplasm]

365. Transport of Proline via Pat4, periplasmatic
   L-proline [periplasm] <-> L-proline [cytosol]

366. L-proline transport via ABC system, periplasmatic
   ATP [cytosol] + H2O [cytosol] + L-proline [periplasm] -> ADP [cytosol] + H+ [cytosol] + phosphate [cytosol] + L-proline [cytosol]

367. L proline transport in via proton symport, periplasmatic
   H+ [periplasm] + L-proline [periplasm] -> H+ [cytosol] + L-proline [cytosol]

368. Na+/Proline-L Symporter, periplasmatic
   Sodium [periplasm] + L-proline [periplasm] -> Sodium [cytosol] + L-proline [cytosol]

369. Putrescine diffusion extracellular to periplasm
   Putrescine [extracellular space] <-> Putrescine [periplasm]

370. Putrescine-ABC transport, periplasmatic, EC 3.6.3.31
   ATP [cytosol] + H2O [cytosol] + Putrescine [periplasm] -> ADP [cytosol] + H+ [cytosol] + phosphate [cytosol] + Putrescine [cytosol]

371. putrescine transport in via proton symport, periplasmatic
   H+ [periplasm] + Putrescine [periplasm] -> H+ [cytosol] + Putrescine [cytosol]

372. pyruvate diffusion extracellular to periplasm
   Pyruvate [extracellular space] <-> Pyruvate [periplasm]

373. D-ribose diffusion extracellular to periplasm
   D-ribose [extracellular space] <-> D-ribose [periplasm]

374. D-ribose transport via ABC system, periplasmatic, EC 3.6.3.17
   ATP [cytosol] + H2O [cytosol] + D-ribose [periplasm] -> ADP [cytosol] + H+ [cytosol] + phosphate [cytosol] + D-ribose [cytosol]

375. D-ribose transport out via ABC system, periplasmatic
   ATP [cytosol] + H2O [cytosol] + D-ribose [cytosol] -> ADP [cytosol] + H+ [cytosol] + phosphate [cytosol] + D-ribose [periplasm]

376. L-Rhamnose diffusion extracellular to periplasm
   L-Rhamnose [extracellular space] <-> L-Rhamnose [periplasm]

377. L-rhamnose transport via proton symport, periplasmatic
   H+ [periplasm] + L-Rhamnose [periplasm] <-> H+ [cytosol] + L-Rhamnose [cytosol]

378. Salicin diffusion extracellular to periplasm
   Salicin [extracellular space] <-> Salicin [periplasm]

379. salicin transport via PEP:Pyr PTS, periplasmatic
   Phosphoenolpyruvate [cytosol] + Salicin [periplasm] -> Pyruvate [cytosol] + Salicin 6-phosphate [cytosol]

380. D-glucitol diffusion extracellular to periplasm
   D-glucitol [extracellular space] <-> D-glucitol [periplasm]

381. D sorbitol transport via PEPPyr PTS, periplasmatic
   Phosphoenolpyruvate [cytosol] + D-glucitol [periplasm] -> Pyruvate [cytosol] + D-Sorbitol 6-phosphate [cytosol]

382. D sorbitol transport in via proton symport, periplasmatic
   H+ [periplasm] + D-glucitol [periplasm] <-> H+ [cytosol] + D-glucitol [cytosol]

383. selenite diffusion extracellular to periplasm
   selenite [extracellular space] <-> selenite [periplasm]

384. selenate diffusion extracellular to periplasm
   selenate [extracellular space] <-> selenate [periplasm]

385. D-serine diffusion extracellular to periplasm
   D-serine [extracellular space] <-> D-serine [periplasm]

386. d_Serine transport via proton symport, periplasmatic
   H+ [periplasm] + D-serine [periplasm] <-> H+ [cytosol] + D-serine [cytosol]

387. L-serine diffusion extracellular to periplasm
   L-serine [extracellular space] <-> L-serine [periplasm]

388. Major Facilitator (Mfs) Tcdb:2.A.18.8.1, periplasmatic
   H+ [periplasm] + L-serine [periplasm] -> H+ [cytosol] + L-serine [cytosol]

389. Major Facilitator (Mfs) Tcdb:2.A.1.44.1, periplasmatic
   L-serine [periplasm] <-> L-serine [cytosol]

390. Siroheme diffusion extracellular to periplasm
   Siroheme [extracellular space] <-> Siroheme [periplasm]

391. Siroheme transport via ABC system, periplasmatic
   ATP [cytosol] + H2O [cytosol] + Siroheme [periplasm] -> ADP [cytosol] + H+ [cytosol] + phosphate [cytosol] + Siroheme [cytosol]

392. sulfate diffusion extracellular to periplasm
   sulfate [extracellular space] <-> sulfate [periplasm]

393. sulfate transport via ABC system, periplasmatic, EC 3.6.3.25
   ATP [cytosol] + H2O [cytosol] + sulfate [periplasm] -> ADP [cytosol] + H+ [cytosol] + phosphate [cytosol] + sulfate [cytosol]

394. Spermidine diffusion extracellular to periplasm
   Spermidine [extracellular space] <-> Spermidine [periplasm]

395. spermidine transport via ABC system, periplasmatic, EC 3.6.3.31
   ATP [cytosol] + H2O [cytosol] + Spermidine [periplasm] -> ADP [cytosol] + H+ [cytosol] + phosphate [cytosol] + Spermidine [cytosol]

396. Sucrose diffusion extracellular to periplasm
   Sucrose [extracellular space] <-> Sucrose [periplasm]

397. sucrose transport via PEP:Pyr PTS, periplasmatic
   Phosphoenolpyruvate [cytosol] + Sucrose [periplasm] -> Pyruvate [cytosol] + Sucrose 6-phosphate [cytosol]

398. Taurine diffusion extracellular to periplasm
   Taurine [extracellular space] <-> Taurine [periplasm]

399. Taurocholate diffusion extracellular to periplasm
   taurocholate [extracellular space] <-> taurocholate [periplasm]

400. taurochenodeoxycholate diffusion extracellular to periplasm
   taurochenodeoxycholate [extracellular space] <-> taurochenodeoxycholate [periplasm]

401. Taurodeoxycholic acid diffusion extracellular to periplasm
   Taurodeoxycholic acid [extracellular space] <-> Taurodeoxycholic acid [periplasm]

402. Thiamin diffusion extracellular to periplasm
   Thiamin [extracellular space] <-> Thiamin [periplasm]

403. thiamine transport via ABC system, periplasmatic
   ATP [cytosol] + H2O [cytosol] + Thiamin [periplasm] -> ADP [cytosol] + H+ [cytosol] + phosphate [cytosol] + Thiamin [cytosol]

404. L-threonine diffusion extracellular to periplasm
   L-threonine [extracellular space] <-> L-threonine [periplasm]

405. L-threonine reversible transport via proton symport, periplasmatic
   H+ [periplasm] + L-threonine [periplasm] <-> H+ [cytosol] + L-threonine [cytosol]

406. Thymidine diffusion extracellular to periplasm
   Thymidine [extracellular space] <-> Thymidine [periplasm]

407. Thymidine Transport in via Proton Symport Reversible, periplasmatic
   H+ [periplasm] + Thymidine [periplasm] <-> H+ [cytosol] + Thymidine [cytosol]

408. Trimethylamine N-oxide diffusion extracellular to periplasm
   Trimethylamine N-oxide [extracellular space] <-> Trimethylamine N-oxide [periplasm]

409. trimethylamine diffusion extracellular to periplasm
   trimethylamine [extracellular space] <-> trimethylamine [periplasm]

410. Trehalose diffusion extracellular to periplasm
   Trehalose [extracellular space] <-> Trehalose [periplasm]

411. trehalose transport via PEP:Pyr PTS, periplasmatic, EC 2.7.1.69
   Phosphoenolpyruvate [cytosol] + Trehalose [periplasm] -> Pyruvate [cytosol] + alpha,alpha-Trehalose 6-phosphate [cytosol]

412. L-tryptophan diffusion extracellular to periplasm
   L-tryptophan [extracellular space] <-> L-tryptophan [periplasm]

413. L-tryptophan reversible transport via proton symport, periplasmatic
   H+ [periplasm] + L-tryptophan [periplasm] <-> H+ [cytosol] + L-tryptophan [cytosol]

414. thiosulfate(2-) diffusion extracellular to periplasm
   thiosulfate(2-) [extracellular space] <-> thiosulfate(2-) [periplasm]

415. thiosulfate transport via ABC system, periplasmatic, EC 3.6.3.25
   ATP [cytosol] + H2O [cytosol] + thiosulfate(2-) [periplasm] -> ADP [cytosol] + H+ [cytosol] + phosphate [cytosol] + thiosulfate(2-) [cytosol]

416. tetradecanoate (n-C14:0) diffusion extracellular to periplasm
   tetradecanoate (n-C14:0) [extracellular space] <-> tetradecanoate (n-C14:0) [periplasm]

417. Tetradecanoate transport via proton symport, periplasmatic
   H+ [periplasm] + tetradecanoate (n-C14:0) [periplasm] -> H+ [cytosol] + tetradecanoate (n-C14:0) [cytosol]

418. L-tyrosine diffusion extracellular to periplasm
   L-tyrosine [extracellular space] <-> L-tyrosine [periplasm]

419. L-tyrosine reversible transport via proton symport, periplasmatic
   H+ [periplasm] + L-tyrosine [periplasm] <-> H+ [cytosol] + L-tyrosine [cytosol]

420. uracil diffusion extracellular to periplasm
   uracil [extracellular space] <-> uracil [periplasm]

421. uracil transport in via proton symport, periplasmatic
   H+ [periplasm] + uracil [periplasm] -> H+ [cytosol] + uracil [cytosol]

422. Uridine diffusion extracellular to periplasm
   Uridine [extracellular space] <-> Uridine [periplasm]

423. Uridine Transport in via Proton Symport Reversible, periplasmatic
   H+ [periplasm] + Uridine [periplasm] <-> H+ [cytosol] + Uridine [cytosol]

424. L-valine diffusion extracellular to periplasm
   L-valine [extracellular space] <-> L-valine [periplasm]

425. L-valine transport via ABC system, periplasmatic
   ATP [cytosol] + H2O [cytosol] + L-valine [periplasm] -> ADP [cytosol] + H+ [cytosol] + phosphate [cytosol] + L-valine [cytosol]

426. L-valine reversible transport via proton symport, periplasmatic
   H+ [periplasm] + L-valine [periplasm] <-> H+ [cytosol] + L-valine [cytosol]

427. Xanthine diffusion extracellular to periplasm
   Xanthine [extracellular space] <-> Xanthine [periplasm]

428. xanthine transport in via proton symport, periplasmatic
   H+ [periplasm] + Xanthine [periplasm] -> H+ [cytosol] + Xanthine [cytosol]

429. xanthosine diffusion extracellular to periplasm
   xanthosine [extracellular space] <-> xanthosine [periplasm]

430. Xanthosine transport via proton symport (periplasm), periplasmatic
   H+ [periplasm] + xanthosine [periplasm] <-> H+ [cytosol] + xanthosine [cytosol]

431. aldehydo-D-xylose diffusion extracellular to periplasm
   aldehydo-D-xylose [extracellular space] <-> aldehydo-D-xylose [periplasm]

432. D-xylose transport via ABC system, periplasmatic
   ATP [cytosol] + H2O [cytosol] + aldehydo-D-xylose [periplasm] -> ADP [cytosol] + H+ [cytosol] + phosphate [cytosol] + aldehydo-D-xylose [cytosol]

433. D-Xylose Reversible Transport, periplasmatic
   aldehydo-D-xylose [periplasm] <-> aldehydo-D-xylose [cytosol]

434. Zinc diffusion extracellular to periplasm
   Zinc [extracellular space] <-> Zinc [periplasm]

435. zinc transport via ABC system, periplasmatic, EC 3.6.3.5
   ATP [cytosol] + H2O [cytosol] + Zinc [periplasm] -> ADP [cytosol] + H+ [cytosol] + phosphate [cytosol] + Zinc [cytosol]

Subsystem: Transport, periplasmatic